1343064.4 (emmamglass/PATHGENN): Chloroalkane and chloroalkene degradation
Organism: Staphylococcus aureus subsp. aureus ST772-MRSA-V
4 reactions and 8 genes.
The model file names no subsystems; reactions are grouped by the subsystem or pathway that their identifiers have in BiGG, VMH, KEGG or MetaCyc, so a group may be only a fragment of its pathway.
Gene identifiers with a prefix, such as sau:SA1924, appear to be sequence matches in KEGG and can belong to other species.

- 2-Chloroethanal + H2O + NAD ⇌ Chloroacetic acid + NADH + 2 H+ in the cytosol. Chloroacetaldehyde:NAD+ oxidoreductase (EC 1.2.1.-, 1.2.1.3), encoded by sau:SA1924 or sue:SAOV_2023 or sau:SA0162.
- cis-3-Chloro-2-propene-1-ol + NAD ⇌ NADH + H+ + cis-3-Chloroallyl aldehyde in the cytosol. cis-3-Chloro-2-propene-1-ol:NAD+ oxidoreductase (EC 1.1.1.1), encoded by sah:SaurJH1_0643 or ene:ENT_01630 or reh:H16_B1699 or sau:SA0143.
- cis-3-Chloroallyl aldehyde + H2O → cis-3-Chloroacrylic acid + 3 H+ in the cytosol. rxn06890 (EC 1.2.1.3), encoded by sau:SA1924 or sue:SAOV_2023 or sau:SA0162.
- Ethyne + H2O + ATP + H+ + Reducedferredoxin ⇌ Ethylene + ADP + Phosphate + Oxidizedferredoxin in the cytosol. Reduced Ferredoxin:Acetylene Oxidoreductase (Atp-Hydrolysing) (EC 1.18.6.1), encoded by mfs:MFS40622_1279.

Genes: sau:SA1924, sue:SAOV_2023, sau:SA0162, sah:SaurJH1_0643, ene:ENT_01630, reh:H16_B1699, sau:SA0143, mfs:MFS40622_1279